Cardiolipin Biosynthesis CL(11:0/15:0/a-17:0/18:0) (SMP0184488)

Organism: Homo sapiens
Category: Metabolite Pathway / Metabolic

Description:
Cardiolipin (CL) is an important component of the inner mitochondrial membrane where it constitutes about 20% of the total lipid composition. It is essential for the optimal function of numerous enzymes that are involved in mitochondrial energy metabolism (Wikipedia). Cardiolipin biosynthesis occurs mainly in the mitochondria, but there also exists an alternative synthesis route for CDP-diacylglycerol that takes place in the endoplasmic reticulum. This second route may supplement this pathway. All membrane-localized enzymes are coloured dark green in the image. First, dihydroxyacetone phosphate (or glycerone phosphate) from glycolysis is used by the cytosolic enzyme glycerol-3-phosphate dehydrogenase [NAD(+)] to synthesize sn-glycerol 3-phosphate. Second, the mitochondrial outer membrane enzyme glycerol-3-phosphate acyltransferase esterifies an acyl-group to the sn-1 position of sn-glycerol 3-phosphate to form 1-acyl-sn-glycerol 3-phosphate (lysophosphatidic acid or LPA). Third, the enzyme 1-acyl-sn-glycerol-3-phosphate acyltransferase converts LPA into phosphatidic acid (PA or 1,2-diacyl-sn-glycerol 3-phosphate) by esterifying an acyl-group to the sn-2 position of the glycerol backbone. PA is then transferred to the inner mitochondrial membrane to continue cardiolipin synthesis. Fourth, magnesium-dependent phosphatidate cytidylyltransferase catalyzes the conversion of PA into CDP-diacylglycerol. Fifth, CDP-diacylglycerol--glycerol-3-phosphate 3-phosphatidyltransferase synthesizes phosphatidylglycerophosphate (PGP). Sixth, phosphatidylglycerophosphatase and protein-tyrosine phosphatase dephosphorylates PGP to form phosphatidylglycerol (PG). Last, cardiolipin synthase catalyzes the synthesis of cardiolipin by transferring a phosphatidyl group from a second CDP-diacylglycerol to PG. It requires a divalent metal cation cofactor.

References:
PMID 16678169, PMID 21173190, PMID 22409430, PMID 18238778, PMID 16460752, PMID 24549054, PMID 7772607, PMID 14702039, PMID 17974005